One subsystem of 37330.24 (emmamglass/ProbioticsAndWomensHealth), a genome-scale metabolic model of Nocardia nova: 5 reactions and 31 genes.
The model file names no subsystems; reactions are grouped by the subsystem or pathway that their identifiers have in BiGG, VMH, KEGG or MetaCyc, so a group may be only a fragment of its pathway.
Gene identifiers with a prefix, such as sacd:HS1genome_1845, appear to be sequence matches in KEGG and can belong to other species.

- 2-Phenyl-1,3-propanediol monocarbamate + NAD <=> 3-Carbamoyl-2-phenylpropionaldehyde + NADH + H+ in the cytosol. 2-phenyl-1,3-propanediol monocarbamate:NAD+ oxidoreductase (EC 1.1.1.1), encoded by sacd:HS1genome_1845 or atu:Atu1595 or rop:ROP_33600 or nfa:NFA_35620 or nno:NONO_c20190 or nfa:NFA_38820 or nno:NONO_c14340 or nno:NONO_c18250 or dsy:DSY3044 or nno:NONO_c61490 or lpl:lp_0082 or rha:RHA1_ro11170 or nno:NONO_c31650 or fal:FRAAL5274 or lbi:LEPBI_I3293 or msm:MSMEG_6616 or sai:Saci_2126 or scl:sce0475 or svl:Strvi_4446 or fri:FraEuI1c_4356 or fal:FRAAL2487 or bpe:BP0777 or lil:LA_0325.
- 4-Hydroxy-5-phenyltetrahydro-1,3-oxazin-2-one + NAD => 5-Phenyl-1,3-oxazinane-2,4-dione + NADH + H+ in the cytosol. 4-hydroxy-5-phenyltetrahydro-1,3-oxazin-2-one:NAD+ oxidoreductase (EC 1.1.1.1), encoded by sacd:HS1genome_1845 or atu:Atu1595 or rop:ROP_33600 or nfa:NFA_35620 or nno:NONO_c20190 or nfa:NFA_38820 or nno:NONO_c14340 or nno:NONO_c18250 or dsy:DSY3044 or nno:NONO_c61490 or lpl:lp_0082 or rha:RHA1_ro11170 or nno:NONO_c31650 or fal:FRAAL5274 or lbi:LEPBI_I3293 or msm:MSMEG_6616 or sai:Saci_2126 or scl:sce0475 or svl:Strvi_4446 or fri:FraEuI1c_4356 or fal:FRAAL2487 or bpe:BP0777 or lil:LA_0325.
- Aldophosphamide + NADH + H+ <=> Alcophosphamide + NAD in the cytosol. alcophosphamide:NAD+ oxidoreductase (EC 1.1.1.1), encoded by sacd:HS1genome_1845 or atu:Atu1595 or rop:ROP_33600 or nfa:NFA_35620 or nno:NONO_c20190 or nfa:NFA_38820 or nno:NONO_c14340 or nno:NONO_c18250 or dsy:DSY3044 or nno:NONO_c61490 or lpl:lp_0082 or rha:RHA1_ro11170 or nno:NONO_c31650 or fal:FRAAL5274 or lbi:LEPBI_I3293 or msm:MSMEG_6616 or sai:Saci_2126 or scl:sce0475 or svl:Strvi_4446 or fri:FraEuI1c_4356 or fal:FRAAL2487 or bpe:BP0777 or lil:LA_0325.
- GSH + Aldophosphamide <=> 4-Glutathionyl cyclophosphamide + H2O in the cytosol. 4-Glutathionyl Cyclophosphamide Hydrolase (EC 2.5.1.18), encoded by hsi:BOX17_13615 or bbt:BBta_6889 or app:CAP2UW1_3233 or syr:SynRCC307_0797 or abs:AZOBR_p1130155.
- Tamoxifen + NADPH + O2 <=> Tamoxifen N-oxide + H2O + NADP in the cytosol. tamoxifen,NADPH:oxygen oxidoreductase (N-oxide-forming) (EC 1.14.13.8), encoded by lbi:LEPBI_I0245 or strd:NI25_35640 or rav:AAT18_09200.

Subsystem: Drug metabolism - cytochrome P450